One subsystem of BiGGr 562_19202, a genome-scale metabolic model of Escherichia coli (genome 562.19202): 19 reactions and 25 genes.
The model file names no subsystems; reactions are grouped by the subsystem or pathway that their identifiers have in BiGG, VMH, KEGG or MetaCyc, so a group may be only a fragment of its pathway.

reaction | equation | compartment | EC | gene rule | PMID
succinyl-diaminopimelate desuccinylase | H2O + N-(3-carboxylatopropionyl)-LL-2,6-diaminopimelate(2-) -> (2S,6S)-2,6-diaminopimelic acid dizwitterion + succinate(2-) | cytosol | 3.5.1.18 | ABAFGPLL_01296 | -
diaminopimelate epimerase | (2S,6S)-2,6-diaminopimelic acid dizwitterion <-> meso-2,6-diaminopimelic acid dizwitterion | cytosol | 5.1.1.7 | ABAFGPLL_04470 | -
diaminopimelate decarboxylase | meso-2,6-diaminopimelic acid dizwitterion + hydron -> CO2 + L-lysinium(1+) | cytosol | 4.1.1.20 | ABAFGPLL_00939 | -
lysine 2,3-aminomutase | L-lysinium(1+) <-> (3S)-3,6-diammoniohexanoate | cytosol | 5.4.3.2 | ABAFGPLL_04117 | -
lysine decarboxylase | hydron + L-lysinium(1+) -> cadaverine(2+) + CO2 | cytosol | 4.1.1.18 | ABAFGPLL_03699 or ABAFGPLL_04133 | -
homoserine kinase | ATP(4-) + L-homoserine -> ADP(3-) + hydron + O-phosphonato-L-homoserine(2-) | cytosol | 2.7.1.39 | ABAFGPLL_03877 | -
aspartate kinase | L-aspartate(1-) + ATP(4-) <-> 4-phosphonato-L-aspartic acid(2-) + ADP(3-) | cytosol | 2.7.2.4 | ABAFGPLL_03878 or ABAFGPLL_04330 or ABAFGPLL_04241 | -
aspartate-semialdehyde dehydrogenase | L-aspartic acid 4-semialdehyde + NADP(3-) + phosphate <-> 4-phosphonato-L-aspartic acid(2-) + hydron + NADPH(4-) | cytosol | 1.2.1.11 | ABAFGPLL_00329 | -
dihydrodipicolinate reductase (NADPH) | (S)-2,3-dihydrodipicolinate(2-) + hydron + NADPH(4-) -> NADP(3-) + (S)-2,3,4,5-tetrahydrodipicolinate(2-) | cytosol | 1.3.1.26 | ABAFGPLL_03849 | -
homoserine dehydrogenase (NADPH) | L-homoserine + NADP(3-) <-> L-aspartic acid 4-semialdehyde + hydron + NADPH(4-) | cytosol | 1.1.1.3 | ABAFGPLL_04330 or ABAFGPLL_03878 | -
dihydrodipicolinate synthase | L-aspartic acid 4-semialdehyde + pyruvate -> (S)-2,3-dihydrodipicolinate(2-) + 2 H2O + hydron | cytosol | - | ABAFGPLL_01286 | -
L-allo-threonine dehydrogenase | L-allothreonine zwitterion + NADP(3-) <-> L-2-amino-3-oxobutanoic acid + hydron + NADPH(4-) | cytosol | 1.1.1.381 | ABAFGPLL_02242 | -
L-2-amino-3-oxobutanoate decarboxylation (spontaneous) | L-2-amino-3-oxobutanoic acid + hydron -> ammonioacetone + CO2 | cytosol | 1.1.1.381 | none (spontaneous) | -
aminopropanol dehydrogenase reversible | ammonioacetone + hydron + NADH(2-) <-> (2R)-2-hydroxypropylammonium + NAD(1-) | cytosol | 1.1.1.75, 2.3.1.37 | ABAFGPLL_04325 | -
tetrahydrodipicolinate succinylase | H2O + succinyl-CoA(5-) + (S)-2,3,4,5-tetrahydrodipicolinate(2-) -> coenzyme A(4-) + L-2-succinylamino-6-oxoheptanedioate(3-) | cytosol | 2.3.1.117 | ABAFGPLL_03720 | -
succinyldiaminopimelate transaminase | 2-oxoglutarate(2-) + N-(3-carboxylatopropionyl)-LL-2,6-diaminopimelate(2-) <-> L-glutamate(1-) + L-2-succinylamino-6-oxoheptanedioate(3-) | cytosol | 2.6.1.17 | ABAFGPLL_00408 or ABAFGPLL_02518 or ABAFGPLL_02014 or ABAFGPLL_01129 or ABAFGPLL_02955 | -
phospho-L-threonine phosphatase (periplasmic) | H2O + O-phosphonato-L-threonine(2-) -> phosphate + L-threonine zwitterion | periplasm | 3.1.3 | ABAFGPLL_04206 or ABAFGPLL_03451 | -
L-allo-Threonine Aldolase | L-allothreonine zwitterion -> acetaldehyde + glycine | cytosol | - | ABAFGPLL_01208 or ABAFGPLL_02992 | -
Threonine aldolase | L-threonine zwitterion -> acetaldehyde + glycine | cytosol | 4.1.2.48, 4.1.2.5 | ABAFGPLL_01208 or ABAFGPLL_02992 | -

Genes: ABAFGPLL_04117, ABAFGPLL_01296, ABAFGPLL_04470, ABAFGPLL_03849, ABAFGPLL_03877, ABAFGPLL_00408, ABAFGPLL_02518, ABAFGPLL_02014, ABAFGPLL_01129, ABAFGPLL_02955, ABAFGPLL_01286, ABAFGPLL_03878, ABAFGPLL_04330, ABAFGPLL_04241, ABAFGPLL_00329, ABAFGPLL_00939, ABAFGPLL_04206, ABAFGPLL_03451, ABAFGPLL_03699, ABAFGPLL_04133, ABAFGPLL_03720, ABAFGPLL_01208, ABAFGPLL_02992, ABAFGPLL_02242, ABAFGPLL_04325

Subsystem: Threonine and Lysine Metabolism